The Consensus Genome-Scale Metabolic Model of Yeast (hongzhonglu/digital_cell_course): Pyrimidine metabolism
Organism: Saccharomyces cerevisiae S288C
41 reactions and 19 genes.

reaction | equation | compartment | EC | gene rule | PMID
r_0250: carbamoyl-phosphate synthase (glutamine-hydrolysing) | 2 ATP + bicarbonate + H2O + L-glutamine → 2 ADP + carbamoyl phosphate + 2 H+ + L-glutamate + phosphate | cytoplasm | 2.1.3.2, 6.3.5.5 | URA2 [YJL130C] and CPA2 [YJR109C] and CPA1 [YOR303W] | -
r_0214: aspartate carbamoyltransferase | carbamoyl phosphate + L-aspartate → H+ + N-carbamoyl-L-aspartate + phosphate | cytoplasm | 2.1.3.2, 6.3.5.5 | URA2 [YJL130C] | -
r_0349: dihydroorotase | (S)-dihydroorotate + H2O ⇌ H+ + N-carbamoyl-L-aspartate | cytoplasm | 3.5.2.3 | URA4 [YLR420W] | 2897615
r_0326: dCMP deaminase | dCMP + H+ + H2O ⇌ ammonium + dUMP | cytoplasm | 3.5.4.12 | DCD1 [YHR144C] | -
r_1045: thymidylate synthase | 5,10-methylenetetrahydrofolate + dUMP → dihydrofolic acid + dTMP | cytoplasm | 2.1.1.45 | CDC21 [YOR074C] | -
r_1618: 5'-nucleotidase (dUMP) | dUMP + H2O → 2'-deoxyuridine + phosphate | cytoplasm | - | - | -
r_1734: deoxyuridine kinase (ATP:deoxyuridine) | 2'-deoxyuridine + ATP → ADP + dUMP + H+ | cytoplasm | - | - | -
r_0453: dihydoorotic acid dehydrogenase | (S)-dihydroorotate + fumarate → orotate + succinate | cytoplasm | 1.3.98.1 | URA1 [YKL216W] | 1409592
r_0820: orotate phosphoribosyltransferase | diphosphate + orotidine 5'-(dihydrogen phosphate) ⇌ orotate + PRPP | cytoplasm | 2.4.2.10 | URA5 [YML106W] or URA10 [YMR271C] | -
r_0799: nucleoside diphosphate kinase | ATP + dTDP → ADP + dTTP | cytoplasm | 2.7.4.6 | YNK1 [YKL067W] | -
r_0803: nucleoside diphosphate kinase | ATP + dUDP ⇌ ADP + dUTP | cytoplasm | 2.7.4.6 | YNK1 [YKL067W] | -
r_0811: nucleoside-diphosphate kinase (ATP:UDP) | ATP + UDP → ADP + UTP | cytoplasm | 2.7.4.6 | YNK1 [YKL067W] | -
r_0306: CTP synthase (glutamine) | ATP + H2O + L-glutamine + UTP → ADP + CTP + 2 H+ + L-glutamate + phosphate | cytoplasm | 6.3.4.2 | URA7 [YBL039C] or URA8 [YJR103W] | -
r_0971: ribonucleoside-triphosphate reductase (CTP) | CTP + H+ + TRX1 → dCTP + H2O + TRX1 disulphide | cytoplasm | - | TRX2 [YGR209C] | -
r_0307: CTP synthase (NH3) | ammonium + ATP + UTP → ADP + CTP + 2 H+ + phosphate | cytoplasm | 6.3.4.2 | URA7 [YBL039C] or URA8 [YJR103W] | -
r_0973: ribonucleoside-triphosphate reductase (UTP) | H+ + UTP + TRX1 → dUTP + H2O + TRX1 disulphide | cytoplasm | - | TRX2 [YGR209C] | -
r_0821: orotidine-5'-phosphate decarboxylase | H+ + orotidine 5'-(dihydrogen phosphate) → CO2 + UMP | cytoplasm | 4.1.1.23 | URA3 [YEL021W] | -
r_1072: UMP kinase | ATP + UMP → ADP + UDP | cytoplasm | 2.7.4.14 | URA6 [YKL024C] | -
r_0977: ribonucleotide reductase | CDP + H+ + TRX1 → dCDP + H2O + TRX1 disulphide | nucleus | 1.17.4.1 | RNR1 [YER070W] or RNR4 [YGR180C] or RNR3 [YIL066C] or RNR2 [YJL026W] | -
r_1690: CMP nucleosidase | CMP + H2O → cytosine + ribose-5-phosphate | cytoplasm | - | - | -
r_1703: cytidylate kinase (CMP) | ATP + CMP → ADP + CDP | cytoplasm | - | URA6 [YKL024C] | -
r_0795: nucleoside diphosphate kinase | ATP + CDP → ADP + CTP | cytoplasm | 2.7.4.6 | YNK1 [YKL067W] | -
r_0976: ribonucleotide reductase | CDP + H+ + TRX1 → dCDP + H2O + TRX1 disulphide | cytoplasm | 1.17.4.1 | RNR1 [YER070W] or RNR4 [YGR180C] or RNR3 [YIL066C] or RNR2 [YJL026W] | -
r_0797: nucleoside diphosphate kinase | ATP + dCDP → ADP + dCTP | cytoplasm | 2.7.4.6 | YNK1 [YKL067W] | -
r_1704: cytidylate kinase (dCMP) | ATP + dCMP ⇌ ADP + dCDP | cytoplasm | - | URA6 [YKL024C] | -
r_4357: alkaline phosphatase | H2O + uridine 2'-phosphate → phosphate + uridine | cytoplasm | 3.1.3.- | - | -
r_2031: pyrimidine-nucleoside phosphorylase (uracil) | phosphate + uridine ⇌ alpha-D-ribose 1-phosphate(2-) + uracil | cytoplasm | - | - | -
r_4359: Uridine 3'-monophosphate phosphohydrolase | H2O + 3'-UMP → phosphate + uridine | cytoplasm | 3.1.3.6 | - | -
r_4370: alkaline phosphatase | H2O + cytidine 2'-phosphate → cytidine + phosphate | cytoplasm | 3.1.3.- | - | -
r_4413: deoxynucleotide 3'-phosphatase | H2O + thymidine 3'-monophosphate → phosphate + thymidine | cytoplasm | 3.1.3.34 | - | -
r_2074: thymidine kinase (ATP:thymidine) | ATP + thymidine → ADP + dTMP + H+ | cytoplasm | - | - | -
r_4436: nucleotide-specific phosphatase (thymidine 5'-monophosphate) | H2O + thymidine 5'-monophosphate → phosphate + thymidine | cytoplasm | - | - | -
r_4770: nucleoside diphosphate kinase | ATP + CDP → ADP + CTP | mitochondrion | 2.7.4.6 | YNK1 [YKL067W] | -
r_4771: nucleoside diphosphate kinase | ATP + dADP → ADP + dATP | mitochondrion | 2.7.4.6 | YNK1 [YKL067W] | -
r_4772: nucleoside diphosphate kinase | ATP + dCDP → ADP + dCTP | mitochondrion | 2.7.4.6 | YNK1 [YKL067W] | -
r_4773: nucleoside diphosphate kinase | ATP + dGDP → ADP + dGTP | mitochondrion | 2.7.4.6 | YNK1 [YKL067W] | -
r_4774: nucleoside diphosphate kinase | ATP + dTDP → ADP + dTTP | mitochondrion | 2.7.4.6 | YNK1 [YKL067W] | -
r_4775: nucleoside diphosphate kinase | ATP + GDP → ADP + GTP | mitochondrion | 2.7.4.6 | YNK1 [YKL067W] | -
r_4776: nucleoside diphosphate kinase | ATP + IDP → ADP + ITP | mitochondrion | 2.7.4.6 | YNK1 [YKL067W] | -
r_4777: nucleoside diphosphate kinase | ATP + dIDP ⇌ ADP + dITP | mitochondrion | 2.7.4.6 | YNK1 [YKL067W] | -
r_4778: nucleoside diphosphate kinase | ATP + dUDP ⇌ ADP + dUTP | mitochondrion | 2.7.4.6 | YNK1 [YKL067W] | -

Genes: URA2, CPA2, CPA1, URA7, URA8, DCD1, URA4, URA1, YNK1, URA5, URA10, URA3, TRX2, RNR1, RNR4, RNR3, RNR2, CDC21, URA6